Reactions with no subsystem in Limosilactobacillus mucosae (part 1 of 2)
Subsystem of Lactobacillus mucosae strain WCC8 (Tjmoutinho/Lactobacillus), a genome-scale metabolic model of Limosilactobacillus mucosae. It holds 312 reactions and 209 genes.

1. N-Acyl-L-aspartate amidohydrolase, EC 3.5.1.15
   H2O + N-Acyl-L-aspartate ⇌ L-Aspartate + Carboxylic acid  (cytosol)
   Genes: 97478_._20_._peg_._97

2. aminopeptidase, EC 3.4.13.18
   H2O + gly-asp-L ⇌ Glycine + L-Aspartate  (cytosol)
   Genes: 97478_._20_._peg_._1864 or 97478_._20_._peg_._1679

3. Gly-Phe aminopeptidase, EC 3.4.11.2
   H2O + Gly-Phe ⇌ Glycine + L-Phenylalanine  (cytosol)
   Genes: 97478_._20_._peg_._1864 or 97478_._20_._peg_._1679

4. aminopeptidase, EC 3.4.13.18
   H2O + L-alanylglycine ⇌ Glycine + L-Alanine  (cytosol)
   Genes: 97478_._20_._peg_._1864 or 97478_._20_._peg_._1679

5. Gly-Try aminopeptidase, EC 3.4.11.2
   H2O + Gly-Tyr ⇌ Glycine + L-Tyrosine  (cytosol)
   Genes: 97478_._20_._peg_._1864 or 97478_._20_._peg_._1679

6. aminopeptidase, EC 3.4.13.18
   H2O + Gly-Gln ⇌ Glycine + L-Glutamine  (cytosol)
   Genes: 97478_._20_._peg_._1864 or 97478_._20_._peg_._1679

7. Gly-Cys aminopeptidase, EC 3.4.11.2
   H2O + Gly-Cys ⇌ Glycine + L-Cysteine  (cytosol)
   Genes: 97478_._20_._peg_._1864 or 97478_._20_._peg_._1679

8. methionyl aminopeptidase
   H2O + gly-glu-L ⇌ L-Glutamate + Glycine  (cytosol)
   Genes: 97478_._20_._peg_._1864 or 97478_._20_._peg_._1679

9. 10-Formyltetrahydrofolate:L-glutamate ligase (ADP-forming), EC 6.3.2.12, 6.3.2.17
   ATP + L-Glutamate + 10-Formyltetrahydrofolate → ADP + Phosphate + H+ + 10-Formyl-THF-L-glutamate  (cytosol)
   Genes: (97478_._20_._peg_._195 or 97478_._20_._peg_._48) and (97478_._20_._peg_._195 or 97478_._20_._peg_._48)

10. methionyl aminopeptidase
   H2O + ala-L-glu-L ⇌ L-Glutamate + L-Alanine  (cytosol)
   Genes: 97478_._20_._peg_._1864 or 97478_._20_._peg_._1679

11. 4-Hydroxy-L-glutamate:2-oxoglutarate aminotransferase, EC 2.6.1.23
   2-Oxoglutarate + 4-Hydroxy-L-glutamate ⇌ L-Glutamate + 4-Hydroxy-2-oxoglutarate  (cytosol)
   Genes: 97478_._20_._peg_._1264 or 97478_._20_._peg_._1661 or 97478_._20_._peg_._1827 or 97478_._20_._peg_._487

12. ATP:L-glutamate 1-phosphotransferase, EC 2.7.2.13
   ATP + L-Glutamate + H+ ⇌ ADP + L-Glutamyl 1-phosphate  (cytosol)
   Genes: 97478_._20_._peg_._534

13. GramPositiveBiomass auto biomass
   41.2914 ATP + 0.00793966 NAD + 0.00793966 NADP + 0.00793966 CoA + 0.00793966 FAD + 0.00793966 Pyridoxal phosphate + 0.00793966 S-Adenosyl-L-methionine + 0.261005 L-Glutamate + 0.00793966 Heme + 0.00793966 Mn2+ + 0.409331 Glycine + 0.00793966 Zn2+ + 0.267561 L-Alanine + 0.0424026 GTP + 0.323695 L-Lysine + 0.148326 L-Aspartate + 0.00793966 GSH + 0.00793966 Sulfate + 0.193398 L-Arginine + 0.0261242 CTP + 0.261005 L-Glutamine + 0.216753 L-Serine + 0.00793966 TPP + 0.00793966 Cu2+ + 0.113498 L-Methionine + 0.0282247 UTP + 0.00793966 Ca2+ + 0.0544956 L-Tryptophan + 0.176189 L-Phenylalanine + 41.257 H+ + 0.11104 L-Tyrosine + 0.056954 L-Cysteine + 0.00793966 Tetrahydrofolate + 0.00793966 Cl- + 0.34746 L-Leucine + 0.0143186 dATP + 0.00793966 Putrescine + 0.0819482 L-Histidine + 0.161028 L-Proline + 0.148326 L-Asparagine + 0.00793966 Co2+ + 0.307716 L-Valine + 0.186842 L-Threonine + 0.00793966 Calomide + 0.00793966 10-Formyltetrahydrofolate + 0.00793966 K+ + 0.00793966 Riboflavin + 0.0125557 dGTP + 0.00793966 Mg + 0.00793966 Spermidine + 0.270429 L-Isoleucine + 0.00793966 5-Methyltetrahydrofolate + 0.0125557 dCTP + 0.0143186 TTP + 0.00793966 Siroheme + 0.00180606 Bactoprenyl diphosphate + 0.00793966 Fe2+ + 0.00793966 fe3 + 0.00180606 tcam + 0.00793966 ACP + 0.00793966 2-Demethylmenaquinone 8 + 0.00793966 Menaquinone 8 + 0.00858713 phosphatidylethanolamine dioctadecanoyl + 0.00858713 Phosphatidylglycerol dioctadecanoyl + 0.00793966 Ubiquinone-8 + 0.00180606 Peptidoglycan polymer (n subunits) + 0.00180606 glycerol teichoic acid (n=45), linked, unsubstituted + 0.00180606 glycerol teichoic acid (n=45), linked, D-ala substituted + 0.00180606 glycerol teichoic acid (n=45), linked, glucose substituted + 0.00858713 Diisoheptadecanoylphosphatidylethanolamine + 0.00858713 Dianteisoheptadecanoylphosphatidylethanolamine + 0.00858713 Diisoheptadecanoylphosphatidylglycerol + 0.00858713 Dianteisoheptadecanoylphosphatidylglycerol + 0.00180606 Stearoyllipoteichoic acid (n=24), linked, unsubstituted + 0.00180606 Isoheptadecanoyllipoteichoic acid (n=24), linked, unsubstituted + 0.00180606 Anteisoheptadecanoyllipoteichoic acid (n=24), linked, unsubstituted + 0.00180606 Stearoyllipoteichoic acid (n=24), linked, glucose substituted + 0.00180606 Isoheptadecanoyllipoteichoic acid (n=24), linked, glucose substituted + 0.00180606 Anteisoheptadecanoyllipoteichoic acid (n=24), linked, glucose substituted + 0.00180606 Stearoyllipoteichoic acid (n=24), linked, N-acetyl-D-glucosamine + 0.00180606 Isoheptadecanoyllipoteichoic acid (n=24), linked, N-acetyl-D-glucosamine + 0.00180606 Anteisoheptadecanoyllipoteichoic acid (n=24), linked, N-acetyl-D-glucosamine + 0.00180606 Stearoyllipoteichoic acid (n=24), linked, D-alanine substituted + 0.00180606 Isoheptadecanoyllipoteichoic acid (n=24), linked, D-alanine substituted + 0.00180606 Anteisoheptadecanoyllipoteichoic acid (n=24), linked, D-alanine substituted + 0.00858713 Stearoylcardiolipin (B. subtilis) + 0.00858713 Isoheptadecanoylcardiolipin (B. subtilis) + 0.00858713 Anteisoheptadecanoylcardiolipin (B. subtilis) + Protein biosynthesis + DNA replication + RNA transcription → 45.354 H2O + 41.257 ADP + 41.2491 Phosphate + 0.184895 PPi + 0.00793966 Dimethylbenzimidazole + 0.00793966 Cobinamide + Biomass + 0.00793966 apo-ACP + 0.00722423 Peptidoglycan polymer (n-1 subunits)  (cytosol)

14. Peptidoglycan subunit synthesis
   Undecaprenyl-diphospho-N-acetylmuramoyl--N-acetylglucosamine-L-ala-D-glu-meso-2-6-diaminopimeloyl-D-ala-D-ala + Peptidoglycan polymer (n-1 subunits) ⇌ Bactoprenyl diphosphate + Peptidoglycan polymer (n subunits)  (cytosol)
   Genes: 97478_._20_._peg_._1763 or 97478_._20_._peg_._695

15. Teichoic acid (D-alanine substituted) export, EC 3.6.3.40
   Prenol-45n teichoic acid-alanine substituted + Peptidoglycan polymer (n-1 subunits) → H+ + Undecaprenylphosphate + glycerol teichoic acid (n=45), linked, D-ala substituted  (cytosol)

16. Teichoic acid (glucose substituted) export, EC 3.6.3.40
   Prenol-45n teichoic acid-glucose substituted + Peptidoglycan polymer (n-1 subunits) → H+ + Undecaprenylphosphate + glycerol teichoic acid (n=45), linked, glucose substituted  (cytosol)

17. Teichoic acid (unsubstituted) export, EC 3.6.3.40
   Prenol-45n teichoic acid + Peptidoglycan polymer (n-1 subunits) → H+ + Undecaprenylphosphate + glycerol teichoic acid (n=45), linked, unsubstituted  (cytosol)

18. methionyl aminopeptidase
   H2O + ala-L-Thr-L ⇌ L-Alanine + L-Threonine  (cytosol)
   Genes: 97478_._20_._peg_._1864 or 97478_._20_._peg_._1679

19. aminopeptidase, EC 3.4.13.18
   H2O + Ala-Gln ⇌ L-Alanine + L-Glutamine  (cytosol)
   Genes: 97478_._20_._peg_._1864 or 97478_._20_._peg_._1679

20. aminopeptidase, EC 3.4.13.18
   H2O + ala-L-asp-L ⇌ L-Alanine + L-Aspartate  (cytosol)
   Genes: 97478_._20_._peg_._1864 or 97478_._20_._peg_._1679

21. aminopeptidase, EC 3.4.13.18
   H2O + Ala-His ⇌ L-Alanine + L-Histidine  (cytosol)
   Genes: 97478_._20_._peg_._1864 or 97478_._20_._peg_._1679

22. methionyl aminopeptidase
   H2O + H+ + met-L-ala-L ⇌ L-Alanine + L-Methionine  (cytosol)
   Genes: 97478_._20_._peg_._1864 or 97478_._20_._peg_._1679

23. aminopeptidase, EC 3.4.13.18
   H2O + Gly-Met ⇌ Glycine + L-Methionine  (cytosol)
   Genes: 97478_._20_._peg_._1864 or 97478_._20_._peg_._1679

24. Gly-Leu aminopeptidase, EC 3.4.11.2
   H2O + Gly-Leu ⇌ Glycine + L-Leucine  (cytosol)
   Genes: 97478_._20_._peg_._1864 or 97478_._20_._peg_._1679

25. Glycodeoxycholate amidohydrolase, EC 3.5.1.24
   H2O + Glycodeoxycholate ⇌ Glycine + Deoxycholate  (cytosol)
   Genes: 97478_._20_._peg_._782

26. methionyl aminopeptidase
   H2O + gly-asn-L ⇌ Glycine + L-Asparagine  (cytosol)
   Genes: 97478_._20_._peg_._1864 or 97478_._20_._peg_._1679

27. Taurodeoxycholate amidohydrolase, EC 3.5.1.24
   H2O + Taurodeoxycholate ⇌ Taurine + Deoxycholate  (cytosol)
   Genes: 97478_._20_._peg_._782

28. L-Histidinol:NAD+ oxidoreductase, EC 1.1.1.23
   H2O + 2 NAD + L-Histidinol ⇌ 2 NADH + 3 H+ + L-Histidine  (cytosol)
   Genes: 97478_._20_._peg_._334

29. thiazole phosphate synthesis
   ATP + L-Tyrosine + L-Cysteine + 1-deoxy-D-xylulose5-phosphate → H2O + CO2 + PPi + AMP + L-Alanine + 2 H+ + 4-Methyl-5--2-phosphoethyl-thiazole + 4-Hydroxy-benzylalcohol  (cytosol)
   Genes: 97478_._20_._peg_._567

30. O-Succinyl-L-homoserine succinate-lyase (adding cysteine), EC 2.5.1.48
   Succinate + H+ + Cystathionine ⇌ L-Cysteine + O-Succinyl-L-homoserine  (cytosol)
   Genes: 97478_._20_._peg_._1238

31. O-Acylcarnitine acylhydrolase, EC 3.1.1.28
   H2O + O-Acylcarnitine ⇌ Carboxylic acid + H+ + Carnitine  (cytosol)
   Genes: 97478_._20_._peg_._261

32. rxn07056, EC 3.5.1.1, 3.5.1.12, 3.5.1.19
   H2O + Amide ⇌ NH3 + Carboxylic acid  (cytosol)
   Genes: 97478_._20_._peg_._127

33. palmitoyl-lipoteichoic acid synthesis (n=24), linked, glucose substituted, EC 2.4.1.52
   24 UDP-glucose + Palmitoyllipoteichoic acid (n=24), linked, unsubstituted ⇌ 24 UDP + Palmitoyllipoteichoic acid (n=24), linked, glucose substituted  (cytosol)
   Genes: 97478_._20_._peg_._1288

34. (S,S)-Butane-2,3-diol:NAD+ oxidoreductase
   NAD + (S,S)-2,3-Butanediol ⇌ NADH + H+ + (S)-Acetoin  (cytosol)
   Genes: 97478_._20_._peg_._1461

35. [Acyl-carrier-protein] acetyltransferase
   CoA + Myristoyl-ACP ⇌ Myristoyl-CoA + ACP  (cytosol)
   Genes: 97478_._20_._peg_._477

36. stearyl-ACP:[acyl-carrier-protein] transferase, EC 2.3.1.3
   CoA + H+ + Octodecanoyl-ACP ⇌ strcoa + ACP  (cytosol)
   Genes: 97478_._20_._peg_._477

37. 13-methyl-tetra-decanoyl-ACP:[acyl-carrier-protein] transferase, EC 2.3.1.0
   CoA + 2 H+ + 13-methyl-tetra-decanoyl-ACP ⇌ fa3coa + ACP  (cytosol)
   Genes: 97478_._20_._peg_._477

38. 2-methylbutanoyl-CoA:[acyl-carrier-protein] transferase, EC 2.3.1.0
   2-Methylbutyryl-CoA + ACP ⇌ CoA + H+ + 2-methylbutyryl-ACP  (cytosol)
   Genes: 97478_._20_._peg_._477

39. 4-methyl-3-oxo-hexanoyl-ACP:malonyl-[acyl-carrier-protein] C-acyltransferase (decarboxylating), EC 2.3.1.0
   Malonyl-acyl-carrierprotein- + 2-methylbutyryl-ACP → CO2 + ACP + 4-methyl-3-oxo-hexanoyl-ACP  (cytosol)
   Genes: 97478_._20_._peg_._475 and 97478_._20_._peg_._479

40. 2-methylpropionyl-CoA:[acyl-carrier-protein] transferase, EC 2.3.1.0
   Isobutyryl-CoA + ACP ⇌ CoA + H+ + isobutyryl-ACP  (cytosol)
   Genes: 97478_._20_._peg_._477

41. 2-methylpropionyl-ACP:malonyl-[acyl-carrier-protein] C-acyltransferase (decarboxylating), EC 2.3.1.0
   Malonyl-acyl-carrierprotein- + isobutyryl-ACP → CO2 + ACP + 4-methyl-3-oxo-pentanoyl-ACP  (cytosol)
   Genes: 97478_._20_._peg_._475 and 97478_._20_._peg_._479

42. 14-methyl-hexa-decanoyl-ACP:[acyl-carrier-protein] transferase, EC 2.3.1.0
   CoA + 2 H+ + 14-methyl-hexa-decanoyl-ACP ⇌ fa12coa + ACP  (cytosol)
   Genes: 97478_._20_._peg_._477

43. anteisoheptadecanoyl-1-acylglycerol-3-phosphate O-acyltransferase, EC 2.3.1.51
   fa12coa + 1-anteisoheptadecanoyl-sn-glycerol 3-phosphate → CoA + H+ + 1,2-dianteisoheptadecanoyl-sn-glycerol 3-phosphate  (cytosol)

44. anteisoheptadecanoyl-phosphatidate cytidylyltransferase, EC 2.7.7.41
   CTP + 1,2-dianteisoheptadecanoyl-sn-glycerol 3-phosphate ⇌ PPi + H+ + CDP-1,2-dianteisoheptadecanoylglycerol  (cytosol)
   Genes: 97478_._20_._peg_._742

45. anteisoheptadecanoyl-CDPdiacylglycerol:sn-glycerol-3-phosphate 3-phosphatidyltransferase, EC 2.7.8.5
   Glycerol-3-phosphate + CDP-1,2-dianteisoheptadecanoylglycerol ⇌ CMP + Dianteisoheptadecanoylphosphatidylglycerophosphate  (cytosol)
   Genes: 97478_._20_._peg_._206

46. anteisoheptadecanoyl-Phosphatidylglycerophosphate phosphohydrolase, EC 3.1.3.27
   H2O + Dianteisoheptadecanoylphosphatidylglycerophosphate → Phosphate + H+ + Dianteisoheptadecanoylphosphatidylglycerol  (cytosol)

47. anteisoheptadecanoyl-cardiolipin synthase
   2 Dianteisoheptadecanoylphosphatidylglycerol → Glycerol + Anteisoheptadecanoylcardiolipin (B. subtilis)  (cytosol)

48. Glycerophosphodiester phosphodiesterase (Glycerophosphoglycerol), EC 3.1.4.46
   H2O + Glycerophosphoglycerol ⇌ H+ + Glycerol-3-phosphate + Glycerol  (cytosol)
   Genes: 97478_._20_._peg_._1593 or 97478_._20_._peg_._879

49. isopentadecanoyl-CDPdiacylglycerol:sn-glycerol-3-phosphate 3-phosphatidyltransferase, EC 2.7.8.5
   Glycerol-3-phosphate + CDP-1,2-diisopentadecanoylglycerol ⇌ CMP + Diisopentadecanoylphosphatidylglycerophosphate  (cytosol)
   Genes: 97478_._20_._peg_._206

50. Lysophospholipase L2 (2-acylglycerophosphotidate, n-C12:0), EC 3.1.1.5
   H2O + 2-dodecanoyl-sn-glycerol 3-phosphate ⇌ 2 H+ + Glycerol-3-phosphate + ddca  (cytosol)
   Genes: 97478_._20_._peg_._815

51. Lysophospholipase L1 (2-acylglycerophosphotidate, n-C12:0) (periplasm), EC 3.1.1.5
   H2O + 1-dodecanoyl-sn-glycerol 3-phosphate ⇌ H+ + Glycerol-3-phosphate + ddca  (cytosol)
   Genes: 97478_._20_._peg_._815

52. Lysophospholipase L2 (2-acylglycerophosphotidate, n-C18:1), EC 3.1.1.5
   H2O + 2-octadec-11-enoyl-sn-glycerol 3-phosphate ⇌ 2 H+ + Glycerol-3-phosphate + octadecenoate  (cytosol)
   Genes: 97478_._20_._peg_._815

53. Lysophospholipase L1 (2-acylglycerophosphotidate, n-C18:1) (periplasm), EC 3.1.1.5
   H2O + 1-octadec-11-enoyl-sn-glycerol 3-phosphate ⇌ 2 H+ + Glycerol-3-phosphate + octadecenoate  (cytosol)
   Genes: 97478_._20_._peg_._815

54. anteisopentadecanoyl-CDPdiacylglycerol:sn-glycerol-3-phosphate 3-phosphatidyltransferase, EC 2.7.8.5
   Glycerol-3-phosphate + CDP-1,2-dianteisopentadecanoylglycerol ⇌ CMP + Dianteisopentadecanoylphosphatidylglycerophosphate  (cytosol)
   Genes: 97478_._20_._peg_._206

55. Lysophospholipase L1 (2-acylglycerophosphotidate, n-C16:0) (periplasm), EC 3.1.1.5
   H2O + 1-hexadecanoyl-sn-glycerol 3-phosphate ⇌ 2 H+ + Glycerol-3-phosphate + Palmitate  (cytosol)
   Genes: 97478_._20_._peg_._815

56. Phosphatidylglycerol synthase (n-C16:0), EC 2.7.8.5
   Glycerol-3-phosphate + CDP-1,2-dihexadecanoylglycerol ⇌ CMP + Phosphatidylglycerophosphate dihexadecanoyl  (cytosol)
   Genes: 97478_._20_._peg_._206

57. Phosphatidylglycerol synthase (n-C18:1), EC 2.7.8.5
   Glycerol-3-phosphate + CDP-1,2-dioctadec-11-enoylglycerol ⇌ CMP + Phosphatidylglycerophosphate dioctadec-11-enoyl  (cytosol)
   Genes: 97478_._20_._peg_._206

58. Lysophospholipase L2 (2-acylglycerophosphotidate, n-C18:0), EC 3.1.1.5
   H2O + 2-octadecanoyl-sn-glycerol 3-phosphate ⇌ 2 H+ + Glycerol-3-phosphate + ocdca  (cytosol)
   Genes: 97478_._20_._peg_._815

59. Lysophospholipase L1 (2-acylglycerophosphotidate, n-C18:0) (periplasm), EC 3.1.1.5
   H2O + 1-octadecanoyl-sn-glycerol 3-phosphate ⇌ H+ + Glycerol-3-phosphate + ocdca  (cytosol)
   Genes: 97478_._20_._peg_._815

60. isohexadecanoyl-CDPdiacylglycerol:sn-glycerol-3-phosphate 3-phosphatidyltransferase, EC 2.7.8.5
   Glycerol-3-phosphate + CDP-1,2-diisohexadecanoylglycerol ⇌ CMP + Diisohexadecanoylphosphatidylglycerophosphate  (cytosol)
   Genes: 97478_._20_._peg_._206

61. Lysophospholipase L2 (2-acylglycerophosphotidate, n-C16:1), EC 3.1.1.5
   H2O + 2-hexadec-9-enoyl-sn-glycerol 3-phosphate ⇌ 2 H+ + Glycerol-3-phosphate + hexadecenoate  (cytosol)
   Genes: 97478_._20_._peg_._815

62. Phosphatidylglycerol synthase (n-C18:0), EC 2.7.8.5
   Glycerol-3-phosphate + CDP-1,2-dioctadecanoylglycerol ⇌ CMP + Phosphatidylglycerophosphate dioctadecanoyl  (cytosol)
   Genes: 97478_._20_._peg_._206

63. Lysophospholipase L2 (2-acylglycerophosphotidate, n-C16:0), EC 3.1.1.5
   H2O + 2-hexadecanoyl-sn-glycerol 3-phosphate ⇌ 2 H+ + Glycerol-3-phosphate + Palmitate  (cytosol)
   Genes: 97478_._20_._peg_._815

64. Phosphatidylglycerol synthase (n-C14:1), EC 2.7.8.5
   Glycerol-3-phosphate + CDP-1,2-ditetradec-7-enoylglycerol ⇌ CMP + Phosphatidylglycerophosphate ditetradec-7-enoyl  (cytosol)
   Genes: 97478_._20_._peg_._206

65. Lysophospholipase L2 (2-acylglycerophosphotidate, n-C14:0), EC 3.1.1.5
   H2O + 2-tetradecanoyl-sn-glycerol 3-phosphate ⇌ 2 H+ + Glycerol-3-phosphate + Myristic acid  (cytosol)
   Genes: 97478_._20_._peg_._815

66. Phosphatidylglycerol synthase (n-C14:0), EC 2.7.8.5
   Glycerol-3-phosphate + CDP-1,2-ditetradecanoylglycerol ⇌ CMP + Phosphatidylglycerophosphate ditetradecanoyl  (cytosol)
   Genes: 97478_._20_._peg_._206

67. isoheptadecanoyl-CDPdiacylglycerol:sn-glycerol-3-phosphate 3-phosphatidyltransferase, EC 2.7.8.5
   Glycerol-3-phosphate + CDP-1,2-diisoheptadecanoylglycerol ⇌ CMP + Diisoheptadecanoylphosphatidylglycerophosphate  (cytosol)
   Genes: 97478_._20_._peg_._206

68. isoheptadecanoyl-Phosphatidylglycerophosphate phosphohydrolase, EC 3.1.3.27
   H2O + Diisoheptadecanoylphosphatidylglycerophosphate → Phosphate + H+ + Diisoheptadecanoylphosphatidylglycerol  (cytosol)

69. isoheptadecanoyl-cardiolipin synthase
   2 Diisoheptadecanoylphosphatidylglycerol → Glycerol + Isoheptadecanoylcardiolipin (B. subtilis)  (cytosol)

70. Lysophospholipase L1 (2-acylglycerophosphotidate, n-C16:1) (periplasm), EC 3.1.1.5
   H2O + 1-hexadec-9-enoyl-sn-glycerol 3-phosphate ⇌ 2 H+ + Glycerol-3-phosphate + hexadecenoate  (cytosol)
   Genes: 97478_._20_._peg_._815

71. isotetradecanoyl-CDPdiacylglycerol:sn-glycerol-3-phosphate 3-phosphatidyltransferase, EC 2.7.8.5
   Glycerol-3-phosphate + CDP-1,2-diisotetradecanoylglycerol ⇌ CMP + Diisotetradecanoylphosphatidylglycerophosphate  (cytosol)
   Genes: 97478_._20_._peg_._206

72. Lysophospholipase L1 (2-acylglycerophosphotidate, n-C14:0) (periplasm), EC 3.1.1.5
   H2O + 1-tetradecanoyl-sn-glycerol 3-phosphate ⇌ H+ + Glycerol-3-phosphate + Myristic acid  (cytosol)
   Genes: 97478_._20_._peg_._815

73. Phosphatidylglycerol synthase (n-C12:0), EC 2.7.8.5
   Glycerol-3-phosphate + CDP-1,2-didodecanoylglycerol ⇌ CMP + Phosphatidylglycerophosphate didodecanoyl  (cytosol)
   Genes: 97478_._20_._peg_._206

74. Phosphatidylglycerol synthase (n-C16:1), EC 2.7.8.5
   Glycerol-3-phosphate + CDP-1,2-dihexadec-9-enoylglycerol ⇌ CMP + Phosphatidylglycerophosphate dihexadec-9-enoyl  (cytosol)
   Genes: 97478_._20_._peg_._206

75. isoheptadecanoyl-glycerol-3-phosphate O-acyltransferase, EC 2.3.1.15
   Glycerol-3-phosphate + fa11coa → CoA + 1-isoheptadecanoyl-sn-glycerol 3-phosphate  (cytosol)

76. isoheptadecanoyl-1-acylglycerol-3-phosphate O-acyltransferase, EC 2.3.1.51
   fa11coa + 1-isoheptadecanoyl-sn-glycerol 3-phosphate → CoA + H+ + 1,2-diisoheptadecanoyl-sn-glycerol 3-phosphate  (cytosol)

77. isoheptadecanoyl-phosphatidate cytidylyltransferase, EC 2.7.7.41
   CTP + 1,2-diisoheptadecanoyl-sn-glycerol 3-phosphate ⇌ PPi + H+ + CDP-1,2-diisoheptadecanoylglycerol  (cytosol)
   Genes: 97478_._20_._peg_._742

78. isoheptadecanoyl-CDPdiacylglycerol-serine O-phosphatidyltransferase, EC 2.7.8.8
   L-Serine + CDP-1,2-diisoheptadecanoylglycerol → CMP + 2 H+ + Diisoheptadecanoylphosphatidylserine  (cytosol)

79. isoheptadecanoyl-phosphatidylserine decarboxylase, EC 4.1.1.65
   2 H+ + Diisoheptadecanoylphosphatidylserine → CO2 + Diisoheptadecanoylphosphatidylethanolamine  (cytosol)

80. isoheptadecanoyl-Diacylglycerol kinase, EC 2.7.1.107
   ADP + 1,2-diisoheptadecanoyl-sn-glycerol 3-phosphate → ATP + 1,2-Diisoheptadecanoyl-sn-glycerol  (cytosol)

81. isoheptadecanoyl-UDP-glucosyltransferase (monoglucosyl)
   UDP-glucose + 1,2-Diisoheptadecanoyl-sn-glycerol → UDP + Monoglucosyl-1,2 diisoheptadecanoylglycerol  (cytosol)

82. isoheptadecanoyl-UDP-glucosyltransferase (diglucosyl)
   UDP-glucose + Monoglucosyl-1,2 diisoheptadecanoylglycerol → UDP + Diglucosyl-1,2 diisoheptadecanoylglycerol  (cytosol)

83. isoheptadecanoyl-lipoteichoic acid synthesis (n=24), linked, unsubstituted, EC 2.7.8.12
   24 CDPglycerol + Diglucosyl-1,2 diisoheptadecanoylglycerol → 24 CMP + 24 H+ + Isoheptadecanoyllipoteichoic acid (n=24), linked, unsubstituted  (cytosol)

84. isoheptadecanoyl-lipoteichoic acid synthesis (n=24), linked, glucose substituted, EC 2.4.1.52
   24 UDP-glucose + Isoheptadecanoyllipoteichoic acid (n=24), linked, unsubstituted ⇌ 24 UDP + Isoheptadecanoyllipoteichoic acid (n=24), linked, glucose substituted  (cytosol)
   Genes: 97478_._20_._peg_._1288

85. isoheptadecanoyl-lipoteichoic acid synthesis (n=24), unlinked, D-alanine substituted
   24 ATP + 24 D-Alanine + Isoheptadecanoyllipoteichoic acid (n=24), linked, unsubstituted → 24 PPi + 24 AMP + 48 H+ + Isoheptadecanoyllipoteichoic acid (n=24), linked, D-alanine substituted  (cytosol)
   Genes: 97478_._20_._peg_._1282

86. isoheptadecanoyl-lipoteichoic acid synthesis (n=24), linked, N-acetylglucosamine substituted, EC 2.7.8.-
   24 UDP-N-acetylglucosamine + Isoheptadecanoyllipoteichoic acid (n=24), linked, unsubstituted → 24 UDP + Isoheptadecanoyllipoteichoic acid (n=24), linked, N-acetyl-D-glucosamine  (cytosol)

87. anteisoheptadecanoyl-glycerol-3-phosphate O-acyltransferase, EC 2.3.1.15
   Glycerol-3-phosphate + fa12coa → CoA + 1-anteisoheptadecanoyl-sn-glycerol 3-phosphate  (cytosol)

88. Lysophospholipase L2 (2-acylglycerophosphoethanolamine, n-C14:0), EC 3.1.1.5
   H2O + 2-Acyl-sn-glycero-3-phosphoethanolamine tetradecanoyl ⇌ H+ + Glycerophosphoethanolamine + Myristic acid  (cytosol)
   Genes: 97478_._20_._peg_._815

89. Lysophospholipase L1 (2-acylglycerophosphoethanolamine, n-C16:1) (periplasm), EC 3.1.1.5
   H2O + 1-Acyl-sn-glycero-3-phosphoethanolamine hexadec-9-enoyl ⇌ H+ + Glycerophosphoethanolamine + hexadecenoate  (cytosol)
   Genes: 97478_._20_._peg_._815

90. Lysophospholipase L2 (2-acylglycerophosphoethanolamine, n-C12:0), EC 3.1.1.5
   H2O + 2-Acyl-sn-glycero-3-phosphoethanolamine dodecanoyl ⇌ H+ + Glycerophosphoethanolamine + ddca  (cytosol)
   Genes: 97478_._20_._peg_._815

91. Lysophospholipase L1 (2-acylglycerophosphoethanolamine, n-C18:1) (periplasm), EC 3.1.1.5
   H2O + L-2-Lysophosphatidylethanolamine ⇌ H+ + Glycerophosphoethanolamine + octadecenoate  (cytosol)
   Genes: 97478_._20_._peg_._815

92. Lysophospholipase L2 (2-acylglycerophosphoethanolamine, n-C16:0), EC 3.1.1.5
   H2O + 2-Acyl-sn-glycero-3-phosphoethanolamine (n-C16:0) ⇌ H+ + Palmitate + Glycerophosphoethanolamine  (cytosol)
   Genes: 97478_._20_._peg_._815

93. Lysophospholipase L1 (2-acylglycerophosphoglycerol, n-C16:0) (periplasm), EC 3.1.1.5
   H2O + 1-Acyl-sn-glycero-3-phosphoglycerol hexadecanoyl ⇌ H+ + Palmitate + Glycerophosphoglycerol  (cytosol)
   Genes: 97478_._20_._peg_._815

94. Lysophospholipase L2 (2-acylglycerophosphoglycerol, n-C16:0), EC 3.1.1.5
   H2O + 2-Acyl-sn-glycero-3-phosphoglycerol hexadecanoyl ⇌ H+ + Palmitate + Glycerophosphoglycerol  (cytosol)
   Genes: 97478_._20_._peg_._815

95. Lysophospholipase L1 (2-acylglycerophosphoethanolamine, n-C16:0) (periplasm), EC 3.1.1.5
   H2O + 1-Acyl-sn-glycero-3-phosphoethanolamine hexadecanoyl ⇌ H+ + Palmitate + Glycerophosphoethanolamine  (cytosol)
   Genes: 97478_._20_._peg_._815

96. Lysophospholipase L2 (2-acylglycerophosphoethanolamine, n-C18:1), EC 3.1.1.5
   H2O + 2-Acyl-sn-glycero-3-phosphoethanolamine octadec-11-enoyl ⇌ H+ + Glycerophosphoethanolamine + octadecenoate  (cytosol)
   Genes: 97478_._20_._peg_._815

97. Lysophospholipase L2 (2-acylglycerophosphoethanolamine, n-C18:0), EC 3.1.1.5
   H2O + 2-Acyl-sn-glycero-3-phosphoethanolamine (n-C18:0) ⇌ H+ + Glycerophosphoethanolamine + ocdca  (cytosol)
   Genes: 97478_._20_._peg_._815

98. Lysophospholipase L1 (2-acylglycerophosphoethanolamine, n-C14:0) (periplasm), EC 3.1.1.5
   H2O + 1-Acyl-sn-glycero-3-phosphoethanolamine tetradecanoyl ⇌ H+ + Glycerophosphoethanolamine + Myristic acid  (cytosol)
   Genes: 97478_._20_._peg_._815

99. Lysophospholipase L1 (2-acylglycerophosphoethanolamine, n-C12:0) (periplasm), EC 3.1.1.5
   H2O + 1-Acyl-sn-glycero-3-phosphoethanolamine dodecanoyl ⇌ H+ + Glycerophosphoethanolamine + ddca  (cytosol)
   Genes: 97478_._20_._peg_._815

100. Lysophospholipase L1 (2-acylglycerophosphoethanolamine, n-C14:1) (periplasm), EC 3.1.1.5
   H2O + 1-Acyl-sn-glycero-3-phosphoethanolamine tetradec-7-enoyl ⇌ H+ + Glycerophosphoethanolamine + tetradecenoate  (cytosol)
   Genes: 97478_._20_._peg_._815

101. Lysophospholipase L2 (2-acylglycerophosphoethanolamine, n-C16:1), EC 3.1.1.5
   H2O + 2-Acyl-sn-glycero-3-phosphoethanolamine hexadec-9-enoyl ⇌ H+ + Glycerophosphoethanolamine + hexadecenoate  (cytosol)
   Genes: 97478_._20_._peg_._815

102. Lysophospholipase L1 (2-acylglycerophosphoglycerol, n-C16:1) (periplasm), EC 3.1.1.5
   H2O + 1-Acyl-sn-glycero-3-phosphoglycerol hexadec-9-enoyl ⇌ H+ + Glycerophosphoglycerol + hexadecenoate  (cytosol)
   Genes: 97478_._20_._peg_._815

103. Lysophospholipase L2 (2-acylglycerophosphoglycerol, n-C12:0), EC 3.1.1.5
   H2O + 2-Acyl-sn-glycero-3-phosphoglycerol dodecanoyl ⇌ H+ + ddca + Glycerophosphoglycerol  (cytosol)
   Genes: 97478_._20_._peg_._815

104. Lysophospholipase L1 (2-acylglycerophosphoglycerol, n-C12:0) (periplasm), EC 3.1.1.5
   H2O + 1-Acyl-sn-glycero-3-phosphoglycerol dodecanoyl ⇌ H+ + ddca + Glycerophosphoglycerol  (cytosol)
   Genes: 97478_._20_._peg_._815

105. Lysophospholipase L1 (2-acylglycerophosphoglycerol, n-C18:0) (periplasm), EC 3.1.1.5
   H2O + 1-Acyl-sn-glycero-3-phosphoglycerol octadecanoyl ⇌ H+ + ocdca + Glycerophosphoglycerol  (cytosol)
   Genes: 97478_._20_._peg_._815

106. Lysophospholipase L2 (2-acylglycerophosphoglycerol, n-C18:0), EC 3.1.1.5
   H2O + 2-Acyl-sn-glycero-3-phosphoglycerol octadecanoyl ⇌ H+ + ocdca + Glycerophosphoglycerol  (cytosol)
   Genes: 97478_._20_._peg_._815

107. Phospholipase A1 (phosphatidylethanolamine, n-C18:0) (periplasm), EC 3.1.1.32
   H+ + ocdca + 2-Acyl-sn-glycero-3-phosphoethanolamine (n-C18:0) → H2O + phosphatidylethanolamine dioctadecanoyl  (cytosol)

108. Phospholipase A1 (phosphatidate, n-C18:0) (periplasm), EC 3.1.1.32
   H+ + ocdca + 2-octadecanoyl-sn-glycerol 3-phosphate → H2O + 1,2-dioctadecanoyl-sn-glycerol 3-phosphate  (cytosol)

109. CDP-diacylglycerol synthetase (n-C18:0), EC 2.7.7.41
   CTP + 1,2-dioctadecanoyl-sn-glycerol 3-phosphate ⇌ PPi + H+ + CDP-1,2-dioctadecanoylglycerol  (cytosol)
   Genes: 97478_._20_._peg_._742

110. diacylglycerol kinase (n-C18:0), EC 2.7.1.107
   ADP + 1,2-dioctadecanoyl-sn-glycerol 3-phosphate → ATP + 1,2-Diacyl-sn-glycerol dioctadecanoyl  (cytosol)

111. stearoyl-UDP-glucosyltransferase (monoglucosyl)
   UDP-glucose + 1,2-Diacyl-sn-glycerol dioctadecanoyl → UDP + Monoglucosyl-1,2 distearoylglycerol  (cytosol)

112. stearoyl-UDP-glucosyltransferase (diglucosyl)
   UDP-glucose + Monoglucosyl-1,2 distearoylglycerol → UDP + Diglucosyl-1,2 distearoylglycerol  (cytosol)

113. stearoyl-lipoteichoic acid synthesis (n=24), linked, unsubstituted, EC 2.7.8.12
   24 CDPglycerol + Diglucosyl-1,2 distearoylglycerol → 24 CMP + 24 H+ + Stearoyllipoteichoic acid (n=24), linked, unsubstituted  (cytosol)

114. stearoyl-lipoteichoic acid synthesis (n=24), linked, glucose substituted, EC 2.4.1.52
   24 UDP-glucose + Stearoyllipoteichoic acid (n=24), linked, unsubstituted ⇌ 24 UDP + Stearoyllipoteichoic acid (n=24), linked, glucose substituted  (cytosol)
   Genes: 97478_._20_._peg_._1288

115. stearoyl-lipoteichoic acid synthesis (n=24), unlinked, D-alanine substituted
   24 ATP + 24 D-Alanine + Stearoyllipoteichoic acid (n=24), linked, unsubstituted → 24 PPi + 24 AMP + 48 H+ + Stearoyllipoteichoic acid (n=24), linked, D-alanine substituted  (cytosol)
   Genes: 97478_._20_._peg_._1282

116. stearoyl-lipoteichoic acid synthesis (n=24), linked, N-acetylglucosamine substituted, EC 2.7.8.-
   24 UDP-N-acetylglucosamine + Stearoyllipoteichoic acid (n=24), linked, unsubstituted → 24 UDP + Stearoyllipoteichoic acid (n=24), linked, N-acetyl-D-glucosamine  (cytosol)

117. Phospholipase A2 (phosphatidylglycerol, n-C18:0) (periplasm), EC 3.1.1.4
   H+ + ocdca + 1-Acyl-sn-glycero-3-phosphoglycerol octadecanoyl → H2O + Phosphatidylglycerol dioctadecanoyl  (cytosol)

118. stearoyl-cardiolipin synthase
   2 Phosphatidylglycerol dioctadecanoyl → Glycerol + Stearoylcardiolipin (B. subtilis)  (cytosol)

119. Lysophospholipase L1 (2-acylglycerophosphoglycerol, n-C14:1) (periplasm), EC 3.1.1.5
   H2O + 1-Acyl-sn-glycero-3-phosphoglycerol tetradec-7-enoyl ⇌ H+ + Glycerophosphoglycerol + tetradecenoate  (cytosol)
   Genes: 97478_._20_._peg_._815

120. Lysophospholipase L2 (2-acylglycerophosphoglycerol, n-C14:0), EC 3.1.1.5
   H2O + 2-Acyl-sn-glycero-3-phosphoglycerol tetradecanoyl ⇌ H+ + Glycerophosphoglycerol + Myristic acid  (cytosol)
   Genes: 97478_._20_._peg_._815

121. Lysophospholipase L2 (2-acylglycerophosphoglycerol, n-C18:1), EC 3.1.1.5
   H2O + 2-Acyl-sn-glycero-3-phosphoglycerol octadec-11-enoyl ⇌ H+ + Glycerophosphoglycerol + octadecenoate  (cytosol)
   Genes: 97478_._20_._peg_._815

122. Lysophospholipase L1 (2-acylglycerophosphoglycerol, n-C14:0) (periplasm), EC 3.1.1.5
   H2O + 1-Acyl-sn-glycero-3-phosphoglycerol tetradecanoyl ⇌ H+ + Glycerophosphoglycerol + Myristic acid  (cytosol)
   Genes: 97478_._20_._peg_._815

123. Lysophospholipase L1 (2-acylglycerophosphoglycerol, n-C18:1) (periplasm), EC 3.1.1.5
   H2O + 1-Acyl-sn-glycero-3-phosphoglycerol octadec-11-enoyl ⇌ H+ + Glycerophosphoglycerol + octadecenoate  (cytosol)
   Genes: 97478_._20_._peg_._815

124. Lysophospholipase L2 (2-acylglycerophosphoglycerol, n-C16:1), EC 3.1.1.5
   H2O + 2-Acyl-sn-glycero-3-phosphoglycerol hexadec-9-enoyl ⇌ H+ + Glycerophosphoglycerol + hexadecenoate  (cytosol)
   Genes: 97478_._20_._peg_._815

125. anteisoheptadecanoyl-CDPdiacylglycerol-serine O-phosphatidyltransferase, EC 2.7.8.8
   L-Serine + CDP-1,2-dianteisoheptadecanoylglycerol → CMP + 2 H+ + Dianteisoheptadecanoylphosphatidylserine  (cytosol)

126. anteisoheptadecanoyl-phosphatidylserine decarboxylase, EC 4.1.1.65
   2 H+ + Dianteisoheptadecanoylphosphatidylserine → CO2 + Dianteisoheptadecanoylphosphatidylethanolamine  (cytosol)

127. anteisoheptadecanoyl-Diacylglycerol kinase, EC 2.7.1.107
   ADP + 1,2-dianteisoheptadecanoyl-sn-glycerol 3-phosphate → ATP + 1,2-Dianteisoheptadecanoyl-sn-glycerol  (cytosol)

128. anteisoheptadecanoyl-UDP-glucosyltransferase (monoglucosyl)
   UDP-glucose + 1,2-Dianteisoheptadecanoyl-sn-glycerol → UDP + Monoglucosyl-1,2 dianteisoheptadecanoylglycerol  (cytosol)

129. anteisoheptadecanoyl-UDP-glucosyltransferase (diglucosyl)
   UDP-glucose + Monoglucosyl-1,2 dianteisoheptadecanoylglycerol → UDP + Diglucosyl-1,2 dianteisoheptadecanoylglycerol  (cytosol)

130. anteisoheptadecanoyl-lipoteichoic acid synthesis (n=24), linked, unsubstituted, EC 2.7.8.12
   24 CDPglycerol + Diglucosyl-1,2 dianteisoheptadecanoylglycerol → 24 CMP + 24 H+ + Anteisoheptadecanoyllipoteichoic acid (n=24), linked, unsubstituted  (cytosol)

131. anteisoheptadecanoyl-lipoteichoic acid synthesis (n=24), linked, glucose substituted, EC 2.4.1.52
   24 UDP-glucose + Anteisoheptadecanoyllipoteichoic acid (n=24), linked, unsubstituted ⇌ 24 UDP + Anteisoheptadecanoyllipoteichoic acid (n=24), linked, glucose substituted  (cytosol)
   Genes: 97478_._20_._peg_._1288

132. anteisoheptadecanoyl-lipoteichoic acid synthesis (n=24), unlinked, D-alanine substituted
   24 ATP + 24 D-Alanine + Anteisoheptadecanoyllipoteichoic acid (n=24), linked, unsubstituted → 24 PPi + 24 AMP + 48 H+ + Anteisoheptadecanoyllipoteichoic acid (n=24), linked, D-alanine substituted  (cytosol)
   Genes: 97478_._20_._peg_._1282

133. anteisoheptadecanoyl-lipoteichoic acid synthesis (n=24), linked, N-acetylglucosamine substituted, EC 2.7.8.-
   24 UDP-N-acetylglucosamine + Anteisoheptadecanoyllipoteichoic acid (n=24), linked, unsubstituted → 24 UDP + Anteisoheptadecanoyllipoteichoic acid (n=24), linked, N-acetyl-D-glucosamine  (cytosol)

134. 12-methyl-tetra-decanoyl-ACP:[acyl-carrier-protein] transferase, EC 2.3.1.0
   CoA + 2 H+ + 12-methyl-tetra-decanoyl-ACP ⇌ fa4coa + ACP  (cytosol)
   Genes: 97478_._20_._peg_._477

135. 12-methyl-tridecanoyl-ACP:[acyl-carrier-protein] transferase, EC 2.3.1.0
   CoA + 2 H+ + 12-methyl-tridecanoyl-ACP ⇌ fa1coa + ACP  (cytosol)
   Genes: 97478_._20_._peg_._477

136. 15-methyl-hexa-decanoyl-ACP:[acyl-carrier-protein] transferase, EC 2.3.1.0
   CoA + 2 H+ + 15-methyl-hexa-decanoyl-ACP ⇌ fa11coa + ACP  (cytosol)
   Genes: 97478_._20_._peg_._477

137. 14-methyl-pentadecanoyl-ACP:[acyl-carrier-protein] transferase, EC 2.3.1.0
   CoA + 2 H+ + 14-methyl-pentadecanoyl-ACP ⇌ fa6coa + ACP  (cytosol)
   Genes: 97478_._20_._peg_._477

138. 3-methylbutanoyl-CoA:[acyl-carrier-protein] transferase, EC 2.3.1.0
   Isovaleryl-CoA + ACP ⇌ CoA + H+ + isovaleryl-ACP  (cytosol)
   Genes: 97478_._20_._peg_._477

139. 3-methylbutanoyl-ACP:malonyl-[acyl-carrier-protein] C-acyltransferase (decarboxylating), EC 2.3.1.0
   Malonyl-acyl-carrierprotein- + isovaleryl-ACP → CO2 + ACP + 5-methyl-3-oxo-hexanoyl-ACP  (cytosol)
   Genes: 97478_._20_._peg_._475 and 97478_._20_._peg_._479

140. 5-methyl-3-oxo-hexanoyl-ACP:NADP+ oxidoreductase, EC 1.1.1.0
   NADPH + H+ + 5-methyl-3-oxo-hexanoyl-ACP → NADP + 5-methyl-3-hydroxy-hexanoyl-ACP  (cytosol)

141. 5-methyl-3-hydroxy-hexanoyl-ACP hydro-lyase, EC 4.2.1.0
   5-methyl-3-hydroxy-hexanoyl-ACP → H2O + 5-methyl-trans-hex-2-enoyl-ACP  (cytosol)

142. 5-methyl-trans-hex-2-enoyl-ACP:NAD+ oxidoreductase (A-specific), EC 1.3.1.0
   NADH + H+ + 5-methyl-trans-hex-2-enoyl-ACP → NAD + 5-methyl-hexanoyl-ACP  (cytosol)
   Genes: 97478_._20_._peg_._485

143. 5-methyl-hexanoyl-ACP:malonyl-[acyl-carrier-protein] C-acyltransferase (decarboxylating), EC 2.3.1.0
   Malonyl-acyl-carrierprotein- + 5-methyl-hexanoyl-ACP → CO2 + ACP + 7-methyl-3-oxo-octanoyl-ACP  (cytosol)
   Genes: 97478_._20_._peg_._475 and 97478_._20_._peg_._479

144. 7-methyl-3-oxo-octanoyl-ACP:NADP+ oxidoreductase, EC 1.1.1.0
   NADPH + H+ + 7-methyl-3-oxo-octanoyl-ACP → NADP + 7-methyl-3-hydroxy-octanoyl-ACP  (cytosol)

145. 7-methyl-3-hydroxy-octanoyl-ACP hydro-lyase, EC 4.2.1.0
   7-methyl-3-hydroxy-octanoyl-ACP → H2O + 7-methyl-trans-oct-2-enoyl-ACP  (cytosol)

146. 7-methyl-trans-oct-2-enoyl-ACP:NAD+ oxidoreductase (A-specific), EC 1.3.1.0
   NADH + H+ + 7-methyl-trans-oct-2-enoyl-ACP → NAD + 7-methyl-octanoyl-ACP  (cytosol)
   Genes: 97478_._20_._peg_._485

147. 7-methyl-octanoyl-ACP:malonyl-[acyl-carrier-protein] C-acyltransferase (decarboxylating), EC 2.3.1.0
   Malonyl-acyl-carrierprotein- + 7-methyl-octanoyl-ACP → CO2 + ACP + 9-methyl-3-oxo-decanoyl-ACP  (cytosol)
   Genes: 97478_._20_._peg_._475 and 97478_._20_._peg_._479

148. 9-methyl-3-oxo-decanoyl-ACP:NADP+ oxidoreductase, EC 1.1.1.0
   NADPH + H+ + 9-methyl-3-oxo-decanoyl-ACP → NADP + 9-methyl-3-hydroxy-decanoyl-ACP  (cytosol)

149. 9-methyl-3-hydroxy-decanoyl-ACP hydro-lyase, EC 4.2.1.0
   9-methyl-3-hydroxy-decanoyl-ACP → H2O + 9-methyl-trans-dec-2-enoyl-ACP  (cytosol)

150. 9-methyl-trans-dec-2-enoyl-ACP:NAD+ oxidoreductase (A-specific), EC 1.3.1.0
   NADH + H+ + 9-methyl-trans-dec-2-enoyl-ACP → NAD + 9-methyl-decanoyl-ACP  (cytosol)
   Genes: 97478_._20_._peg_._485

151. 9-methyl-decanoyl-ACP:malonyl-[acyl-carrier-protein] C-acyltransferase (decarboxylating), EC 2.3.1.0
   Malonyl-acyl-carrierprotein- + 9-methyl-decanoyl-ACP → CO2 + ACP + 11-methyl-3-oxo-dodecanoyl-ACP  (cytosol)
   Genes: 97478_._20_._peg_._475 and 97478_._20_._peg_._479